One subsystem of AGORA2 Staphylococcus aureus subsp aureus CIG1750, a genome-scale metabolic model of Staphylococcus aureus subsp aureus CIG1750, version 2.01: 3 reactions and 3 genes.

reaction | equation | compartment | EC | gene rule | PMID
L-arabinitol:NADP oxidoreductase | L-arabinitol + NADP+ ⇌ L-arabinose + H+ + NADPH | cytosol | 1.1.1.21 | DH54_RS16765 or DH54_RS10555 | -
L-ribulose-5-phosphate 3-epimerase | L-Ribulose 5-phosphate ⇌ L-Xylulose 5-phosphate | cytosol | 5.1.3.22, 5.-.-.- | 931439.3.1680_38.peg | -
UDPglucoseNAD+ oxidoreductase | H2O + 2 NAD+ + UDPglucose ⇌ 3 H+ + 2 NADH + UDP-D-glucuronate | cytosol | 1.1.1.22 | - | -

Subsystem: Pentose and glucuronate interconversions